One subsystem of 163 (SBRG/bigg_models), a genome-scale metabolic model of an organism or community that the file does not name: 26 reactions and 22 genes.

1. Phosphoribosylaminoimidazole carboxylase (mutase rxn), EC 5.4.99.18
   5-amino-1-(5-phospho-D-ribosyl)imidazole-4-carboxylate <=> 5-phosphoribosyl-5-carboxyaminoimidazole  (cytosol)
   Genes: SFV_0481

2. Aspartate carbamoyltransferase, EC 2.1.3.2
   Carbamoyl phosphate + L-Aspartate => Phosphate + H+ + N-Carbamoyl-L-aspartate  (cytosol)
   Genes: (SFV_4248 and SFV_4247) or SFV_4247

3. Dihydroorotase, EC 3.5.2.3
   (S)-Dihydroorotate + H2O <=> H+ + N-Carbamoyl-L-aspartate  (cytosol)
   Genes: SFV_1084

4. CTP synthase (glutamine), EC 6.3.4.2
   UTP + L-Glutamine + H2O + ATP => L-Glutamate + CTP + Phosphate + 2 H+ + ADP  (cytosol)
   Genes: SFV_2675

5. Dihydoorotic acid dehydrogenase (quinone8)
   Ubiquinone-8 + (S)-Dihydroorotate => Ubiquinol-8 + Orotate  (cytosol)
   Genes: SFV_0954

6. Orotate phosphoribosyltransferase, EC 2.4.2.10
   Diphosphate + Orotidine 5'-phosphate <=> 5-Phospho-alpha-D-ribose 1-diphosphate + Orotate  (cytosol)
   Genes: SFV_3888

7. Glutamine phosphoribosyldiphosphate amidotransferase, EC 2.4.2.14
   5-Phospho-alpha-D-ribose 1-diphosphate + H2O + L-Glutamine => Diphosphate + L-Glutamate + 5-Phospho-beta-D-ribosylamine  (cytosol)
   Genes: SFV_2381

8. Phosphoribosylglycinamide synthase, EC 6.3.4.13
   Glycine + 5-Phospho-beta-D-ribosylamine + ATP <=> N1-(5-Phospho-D-ribosyl)glycinamide + Phosphate + ADP + H+  (cytosol)
   Genes: SFV_4077

9. Phosphoribosylglycinamide formyltransferase, EC 2.1.2.2
   10-Formyltetrahydrofolate + N1-(5-Phospho-D-ribosyl)glycinamide <=> 5,6,7,8-Tetrahydrofolate + H+ + N2-Formyl-N1-(5-phospho-D-ribosyl)glycinamide  (cytosol)
   Genes: SFV_2545

10. Phosphoribosylformylglycinamidine synthase, EC 6.3.5.3
   H2O + N2-Formyl-N1-(5-phospho-D-ribosyl)glycinamide + L-Glutamine + ATP => L-Glutamate + Phosphate + H+ + ADP + 2-(Formamido)-N1-(5-phospho-D-ribosyl)acetamidine  (cytosol)
   Genes: SFV_2605

11. Phosphoribosylaminoimidazole synthase, EC 6.3.3.1
   2-(Formamido)-N1-(5-phospho-D-ribosyl)acetamidine + ATP => 5-amino-1-(5-phospho-D-ribosyl)imidazole + 2 H+ + ADP + Phosphate  (cytosol)
   Genes: SFV_2544

12. Phosphoribosylaminoimidazole carboxylase, EC 6.3.4.18
   5-amino-1-(5-phospho-D-ribosyl)imidazole + Bicarbonate + ATP => ADP + H+ + Phosphate + 5-phosphoribosyl-5-carboxyaminoimidazole  (cytosol)
   Genes: SFV_0480

13. Phosphoribosylaminoimidazolecarboxamide formyltransferase, EC 2.1.2.3
   10-Formyltetrahydrofolate + 5-Amino-1-(5-Phospho-D-ribosyl)imidazole-4-carboxamide <=> 5,6,7,8-Tetrahydrofolate + 5-Formamido-1-(5-phospho-D-ribosyl)imidazole-4-carboxamide  (cytosol)
   Genes: SFV_4078

14. IMP cyclohydrolase, EC 2.1.2.3, 3.5.4.10
   H2O + IMP <=> 5-Formamido-1-(5-phospho-D-ribosyl)imidazole-4-carboxamide  (cytosol)
   Genes: SFV_4078

15. GAR transformylase-T, EC 2.1.2, 2.1.2.-
   N1-(5-Phospho-D-ribosyl)glycinamide + ATP + Formate => N2-Formyl-N1-(5-phospho-D-ribosyl)glycinamide + H+ + ADP + Phosphate  (cytosol)
   Genes: SFV_1851

16. Dihydroorotic acid (menaquinone-8)
   Menaquinone 8 + (S)-Dihydroorotate => Orotate + Menaquinol 8  (cytosol)
   Genes: SFV_0954

17. Orotidine-5'-phosphate decarboxylase, EC 4.1.1.23
   H+ + Orotidine 5'-phosphate => UMP + CO2  (cytosol)
   Genes: SFV_1294

18. Phosphoribosylaminoimidazolesuccinocarboxamide synthase, EC 6.3.2.6
   L-Aspartate + 5-amino-1-(5-phospho-D-ribosyl)imidazole-4-carboxylate + ATP => (S)-2-[5-Amino-1-(5-phospho-D-ribosyl)imidazole-4-carboxamido]succinate + Phosphate + H+ + ADP  (cytosol)
   Genes: SFV_2521

19. Adenylosuccinate lyase, EC 4.3.2.2
   (S)-2-[5-Amino-1-(5-phospho-D-ribosyl)imidazole-4-carboxamido]succinate <=> 5-Amino-1-(5-Phospho-D-ribosyl)imidazole-4-carboxamide + Fumarate  (cytosol)
   Genes: SFV_1166

20. Adenylsuccinate lyase, EC 4.3.2.2
   N6-(1,2-Dicarboxyethyl)-AMP <=> AMP + Fumarate  (cytosol)
   Genes: SFV_1166

21. Fumarate dependent DHORD, EC 1.3.98.1
   (S)-Dihydroorotate + Fumarate => Orotate + Succinate  (cytosol)

22. PRASCS
   L-Aspartate + 5-amino-1-(5-phospho-D-ribosyl)imidazole-4-carboxylate + ATP <=> (S)-2-[5-Amino-1-(5-phospho-D-ribosyl)imidazole-4-carboxamido]succinate + H+ + Phosphate + ADP  (cytosol)
   Genes: SFV_2521

23. Adenylosuccinate synthase, EC 6.3.4.4
   IMP + L-Aspartate + GTP => N6-(1,2-Dicarboxyethyl)-AMP + GDP + 2 H+ + Phosphate  (cytosol)
   Genes: SFV_4335

24. GMP reductase, EC 1.7.1.7
   NADPH + GMP + 2 H+ => Ammonium + IMP + NADP+  (cytosol)
   Genes: SFV_0096

25. IMP dehydrogenase, EC 1.1.1.205
   H2O + NAD+ + IMP => Xanthosine 5'-phosphate + NADH + H+  (cytosol)
   Genes: SFV_2555

26. GMP synthase, EC 6.3.5.2
   Xanthosine 5'-phosphate + H2O + L-Glutamine + ATP => L-Glutamate + AMP + GMP + 2 H+ + Diphosphate  (cytosol)
   Genes: SFV_2554

Subsystem: Purine and Pyrimidine Biosynthesis